One subsystem of Lactobacillus paralimentarius DSM 19674 (Tjmoutinho/Lactobacillus), a genome-scale metabolic model of Companilactobacillus paralimentarius: 3 reactions and 3 genes.
The model file names no subsystems; reactions are grouped by the subsystem or pathway that their identifiers have in BiGG, VMH, KEGG or MetaCyc, so a group may be only a fragment of its pathway.

reaction | equation | compartment | EC | gene rule | PMID
CTP:ethanolamine-phosphate cytidylyltransferase | CTP + Ciliatine ⇌ PPi + H+ + CMPciliatine | cytosol | 2.7.7.14 | 1423788_._3_._peg_._1341 | -
(2-Aminoethyl)phosphonate:pyruvate aminotransferase | Pyruvate + Ciliatine ⇌ L-Alanine + Phosphonoacetaldehyde | cytosol | 2.6.1.37 | 1423788_._3_._peg_._333 | -
2-Phosphonoacetaldehyde phosphonohydrolase | H2O + Phosphonoacetaldehyde → Phosphate + H+ + Acetaldehyde | cytosol | 3.11.1.1 | 1423788_._3_._peg_._332 | -

Subsystem: Phosphonate and phosphinate metabolism